Lactobacillus perolens DSM 12744 (Tjmoutinho/Lactobacillus): Inositol phosphate metabolism
Organism: Schleiferilactobacillus perolens DSM 12744
3 reactions and 3 genes.
The model file names no subsystems; reactions are grouped by the subsystem or pathway that their identifiers have in BiGG, VMH, KEGG or MetaCyc, so a group may be only a fragment of its pathway.

- H2O + Inositol 1-phosphate -> Phosphate + L-Inositol in the cytosol. 1D-myo-Inositol 1-phosphate phosphohydrolase (EC 3.1.3.25), encoded by 1423792_._3_._peg_._1366.
- ATP + Inositol 1,3,4,6-tetrakisphosphate <-> ADP + Inositol 1,3,4,5,6-pentakisphosphate in the cytosol. ATP:1D-myo-inositol-1,3,4,6-tetrakisphosphate 5-phosphotransferase (EC 2.7.1.140), encoded by 1423792_._3_._peg_._1263 or 1423792_._3_._peg_._1801.
- H2O + Inositol 4-phosphate -> Phosphate + L-Inositol in the cytosol. 1D-myo-Inositol 4-phosphate phosphohydrolase (EC 3.1.3.25), encoded by 1423792_._3_._peg_._1366.